Lactobacillus delbrueckii subsp. delbrueckii strain KCTC 13731 (Tjmoutinho/Lactobacillus): Geraniol degradation
Organism: Lactobacillus delbrueckii subsp. delbrueckii
3 reactions and 1 gene.
The model file names no subsystems; reactions are grouped by the subsystem or pathway that their identifiers have in BiGG, VMH, KEGG or MetaCyc, so a group may be only a fragment of its pathway.

1. rxn07875 (rxn07875_c), EC 1.2.1.-, 1.2.1.86
   H2O + NAD + Geranial ⇌ NADH + 2 H+ + Geranic acid  (cytosol)
   Genes: 83684_._5_._peg_._1169

2. rxn07876 (rxn07876_c), EC 1.2.1.-
   H2O + NAD + (R)-(+)-Citronellal ⇌ NADH + 2 H+ + Citronellate  (cytosol)
   Genes: 83684_._5_._peg_._1169

3. rxn07885 (rxn07885_c), EC 1.2.1.-
   H2O + NAD + (S)-(-)-Citronellal ⇌ NADH + 2 H+ + Citronellate  (cytosol)
   Genes: 83684_._5_._peg_._1169